Generated from BioCyc Pathway/Genome Database (bernardnguyen/RetSynth): sphingosine and sphingosine-1-phosphate metabolism
Organism: an organism or community that the file does not name
5 reactions and 9 genes.

- sphing-4-enine-16-ceramide + H2O → sphingosine + palmitate in the CCO-CYTOSOL. CERAMIDASE-RXN-CPD66-41/WATER//SPHINGOSINE/PALMITATE.38. (EC 3.5.1.23), encoded by (MGI:1277124) or (MGI:2181962) or (MGI:1859310).
- sphingosine + ATP → H+ + sphingosine 1-phosphate + ADP in the CCO-CYTOSOL. rxn01411 (EC 2.7.1.91), encoded by (MGI:1861380) or (MGI:1316649) or (At4G21540).
- sphingosine 1-phosphate + H2O → sphingosine + phosphate in the CCO-CYTOSOL. 3-sn-phosphatidate phosphohydrolase, encoded by MGI:2135760.
- sphingosine 1-phosphate → (2E)-hexadecenal + O-phosphoethanolamine in the CCO-CYTOSOL. rxn03458 (EC 4.3.2.-), encoded by MGI:1261415.
- (2E)-hexadecenal + NADPH + H+ → palmitaldehyde + NADP+ in the CCO-CYTOSOL. 2-HEXADECENAL-REDUCTASE-RXN (EC 1.3.1.27), encoded by MGI:1914353.

Genes: MGI:1861380, MGI:1316649, At4G21540, MGI:2135760, MGI:1261415, MGI:1914353, MGI:1277124, MGI:2181962, MGI:1859310